Glycolysis / Gluconeogenesis in Staphylococcus aureus (strain JKD6159)
Subsystem of Path2Models BMID000000142408, a genome-scale metabolic model of Staphylococcus aureus (strain JKD6159). It holds 43 reactions and 46 genes.
The model assigns no subsystems; reactions are grouped by the KEGG pathway of their KEGG reaction, so a group may be only a fragment of its pathway. Arrows are two-way because the pipeline did not curate directions.

reaction | equation | compartment | EC | gene rule | PMID
D-fructose-1,6-bisphosphate D-glyceraldehyde-3-phosphate-lyase (glycerone-phosphate-forming) | D-fructofuranose 1,6-bisphosphate(4-) ⇌ D-glyceraldehyde 3-phosphate + glycerone phosphate | intracellular | 4.1.2.13 | SAA6159_02039 or SAA6159_02502 | -
D-glyceraldehyde-3-phosphate:NAD+ oxidoreductase (phosphorylating) | H(+) + NADH(2-) + 3-phosphonato-D-glyceroyl phosphate(4-) ⇌ D-glyceraldehyde 3-phosphate + NAD(+) + phosphate | intracellular | 1.2.1.12, 1.2.1.13, 1.2.1.59 | SAA6159_00729 or SAA6159_01611 | -
D-glyceraldehyde-3-phosphate aldose-ketose-isomerase | glycerone phosphate ⇌ D-glyceraldehyde 3-phosphate | intracellular | 5.3.1.1 | SAA6159_00731 | -
D-glyceraldehyde-3-phosphate:NADP+ oxidoreductase (phosphorylating) | H(+) + 3-phosphonato-D-glyceroyl phosphate(4-) + NADPH ⇌ NADP(+) + D-glyceraldehyde 3-phosphate + phosphate | intracellular | 1.2.1.13, 1.2.1.59 | SAA6159_00729 or SAA6159_01611 | -
Ethanol:NADP+ oxidoreductase | H(+) + NADPH + acetaldehyde ⇌ ethanol + NADP(+) | intracellular | 1.1.1.1, 1.1.1.184, 1.1.1.191, 1.1.1.2, 1.1.1.21, 1.1.1.215, 1.1.1.263, 1.1.1.265, 1.1.1.283, 1.1.1.71, 1.1.1.72, 1.1.1.79, 1.1.1.91 | SAA6159_00132 or SAA6159_00562 | -
ethanol:NAD+ oxidoreductase | H(+) + NADH(2-) + acetaldehyde ⇌ ethanol + NAD(+) | intracellular | 1.1.1.1, 1.1.1.6, 1.1.1.71, 1.1.1.78 | SAA6159_00132 or SAA6159_00562 | -
ethanol:cytochrome c oxidoreductase | 2 H(+) + 2 ferrocytochrome c + acetaldehyde ⇌ 2 ferricytochrome c + ethanol | intracellular | 1.1.2.8 | SAA6159_00132 or SAA6159_00562 | -
ethanol:cytochrome c oxidoreductase | 2 H(+) + 2 a reduced cytochrome cL + acetaldehyde ⇌ ethanol + 2 Cytochrome cL | intracellular | 1.1.2.7 | SAA6159_00132 or SAA6159_00562 | -
(S)-Lactate:NAD+ oxidoreductase | H(+) + NADH(2-) + pyruvate ⇌ (S)-lactate + NAD(+) | intracellular | 1.1.1.27 | SAA6159_00218 or SAA6159_02498 | -
enzyme N6-(dihydrolipoyl)lysine:NAD+ oxidoreductase | H(+) + NADH(2-) + Enzyme N6-(lipoyl)lysine ⇌ dihydrolipoylprotein + NAD(+) | intracellular | 1.8.1.4 | SAA6159_00952 or SAA6159_01454 or SAA6159_01144 or SAA6159_01145 or SAA6159_01279 or SAA6159_01280 or SAA6159_01451 or SAA6159_01452 or SAA6159_01453 or SAA6159_00949 or SAA6159_00950 or SAA6159_00951 | -
acetyl-CoA:enzyme N6-(dihydrolipoyl)lysine S-acetyltransferase | dihydrolipoylprotein + acetyl-CoA(4-) ⇌ CoA + [Dihydrolipoyllysine-residue acetyltransferase] S-acetyldihydrolipoyllysine | intracellular | 2.3.1.12 | SAA6159_00951 or SAA6159_00949 or SAA6159_00950 or SAA6159_00952 or SAA6159_01454 | -
R03270 | H(+) + [Dihydrolipoyllysine-residue acetyltransferase] S-acetyldihydrolipoyllysine + Thiamine diphosphate ⇌ 2-Hydroxyethyl-ThPP + Enzyme N6-(lipoyl)lysine | intracellular | 1.2.4.1 | SAA6159_00949 or SAA6159_00950 or SAA6159_00951 or SAA6159_00952 or SAA6159_01454 | -
pyruvate:thiamin diphosphate acetaldehydetransferase (decarboxylating) | H(+) + H(+) + pyruvate + Thiamine diphosphate ⇌ CO(2) + 2-Hydroxyethyl-ThPP | intracellular | 1.2.4.1, 2.2.1.6, 4.1.1.1 | SAA6159_00949 or SAA6159_00950 or SAA6159_01967 or SAA6159_01968 or SAA6159_02119 or SAA6159_00951 or SAA6159_00952 or SAA6159_01454 | -
ATP:oxaloacetate carboxy-lyase (transphosphorylating;phosphoenolpyruvate-forming) | CO(2) + ADP + phosphoenolpyruvate ⇌ ATP + oxaloacetate | intracellular | 4.1.1.49 | SAA6159_01709 | -
GTP:oxaloacetate carboxy-lyase (adding GTP;phosphoenolpyruvate-forming) | H(+) + oxaloacetate + GTP ⇌ CO(2) + GDP(2-) + phosphoenolpyruvate | intracellular | 4.1.1.32 | SAA6159_01709 | -
pyruvate:ferredoxin 2-oxidoreductase (CoA-acetylating) | H(+) + CO(2) + reduced ferredoxin + acetyl-CoA(4-) ⇌ CoA + oxidized ferredoxin + pyruvate | intracellular | 1.2.7.-, 1.2.7.1 | SAA6159_00200 or SAA6159_00949 or SAA6159_00950 or SAA6159_00951 or SAA6159_00952 or SAA6159_01454 | -
ATP:pyruvate 2-O-phosphotransferase | pyruvate + ATP ⇌ H(+) + ADP + phosphoenolpyruvate | intracellular | 2.7.1.40 | SAA6159_01621 or SAA6159_01333 | -
2-phospho-D-glycerate hydro-lyase (phosphoenolpyruvate-forming) | H2O + phosphoenolpyruvate ⇌ 2-phospho-D-glycerate | intracellular | 4.2.1.11 | SAA6159_00733 | -
2-Phospho-D-glycerate 2,3-phosphomutase | 3-phospho-D-glycerate ⇌ 2-phospho-D-glycerate | intracellular | 5.4.2.1, 5.4.2.4 | SAA6159_00350 or SAA6159_00732 or SAA6159_00756 or SAA6159_02317 | -
ITP:oxaloacetate carboxy-lyase (adding ITP; phosphoenolpyruvate-forming) | H(+) + CO(2) + phosphoenolpyruvate + IDP ⇌ ITP(3-) + oxaloacetate | intracellular | 4.1.1.32, 4.1.1.49 | SAA6159_01709 | -
ATP:D-fructose-6-phosphate 1-phosphotransferase | H(+) + D-fructofuranose 1,6-bisphosphate(4-) + ADP ⇌ ATP + beta-D-fructofuranose 6-phosphate(2-) | intracellular | 2.7.1.11 | SAA6159_01622 or SAA6159_02412 | -
D-Fructose-1,6-bisphosphate 1-phosphohydrolase | H2O + D-fructofuranose 1,6-bisphosphate(4-) ⇌ beta-D-fructofuranose 6-phosphate(2-) + phosphate | intracellular | 3.1.3.11 | SAA6159_02412 or SAA6159_01622 | -
alpha-D-Glucose 6-phosphate ketol-isomerase | beta-D-fructofuranose 6-phosphate(2-) ⇌ alpha-D-glucose 6-phosphate(2-) | intracellular | 5.3.1.9 | SAA6159_00821 | -
Protein-N(pai)-phosphohistidine:sugar N(pai)-phosphotransferase | 2 H(+) + alpha-D-glucose 6-phosphate(2-) + Protein histidine ⇌ D-glucopyranose + Protein N(pi)-phospho-L-histidine | intracellular | 2.7.1.69 | SAA6159_00219 or SAA6159_01289 | -
Protein-N(pai)-phosphohistidine:sugar N(pai)-phosphotransferase | 2 H(+) + arbutin 6-phosphate + Protein histidine ⇌ hydroquinone O-beta-D-glucopyranoside + Protein N(pi)-phospho-L-histidine | intracellular | 2.7.1.69 | SAA6159_01289 or SAA6159_02227 | -
Protein-N(pai)-phosphohistidine:sugar N(pai)-phosphotransferase | 2 H(+) + salicin-6-phosphate + Protein histidine ⇌ salicin + Protein N(pi)-phospho-L-histidine | intracellular | 2.7.1.69 | SAA6159_01289 | -
alpha-D-Glucose 1-phosphate 1,6-phosphomutase | alpha-D-glucose 6-phosphate(2-) ⇌ alpha-D-glucose 1-phosphate(2-) | intracellular | 5.4.2.10, 5.4.2.2, 5.4.2.5, 5.4.2.6, 5.4.2.8 | SAA6159_02385 | -
alpha-D-Glucose 6-phosphate ketol-isomerase | alpha-D-glucose 6-phosphate(2-) ⇌ beta-D-glucose 6-phosphate(2-) | intracellular | 5.1.3.15, 5.3.1.9 | SAA6159_00821 | -
D-glucose-6-phosphate aldose-ketose-isomerase | beta-D-fructofuranose 6-phosphate(2-) ⇌ beta-D-glucose 6-phosphate(2-) | intracellular | 5.3.1.9 | SAA6159_00821 | -
ATP:beta-D-glucose 6-phosphotransferase | H(+) + beta-D-glucose 6-phosphate(2-) + ADP ⇌ beta-D-glucose + ATP | intracellular | 2.7.1.1, 2.7.1.2 | SAA6159_01482 | -
D-glucose 1-epimerase | beta-D-glucose ⇌ alpha-D-glucose | intracellular | 5.1.3.3 | SAA6159_02242 | -
ATP:alpha-D-glucose 6-phosphotransferase | H(+) + alpha-D-glucose 6-phosphate(2-) + ADP ⇌ ATP + alpha-D-glucose | intracellular | 2.7.1.1, 2.7.1.2 | SAA6159_01482 | -
alpha-D-Glucose 6-phosphate phosphohydrolase | H2O + alpha-D-glucose 6-phosphate(2-) ⇌ phosphate + alpha-D-glucose | intracellular | 3.1.3.9 | SAA6159_01482 | -
Polyphosphate:D-glucose 6-phosphotransferase | an oligophosphate + alpha-D-glucose ⇌ an oligophosphate + alpha-D-glucose 6-phosphate(2-) | intracellular | 2.7.1.63 | SAA6159_01482 | -
Polyphosphate:D-glucose 6-phosphotransferase | beta-D-glucose + an oligophosphate ⇌ an oligophosphate + beta-D-glucose 6-phosphate(2-) | intracellular | 2.7.1.63 | SAA6159_01482 | -
Arbutin 6-phosphate glucohydrolase | H2O + arbutin 6-phosphate ⇌ hydroquinone + beta-D-glucose 6-phosphate(2-) | intracellular | 3.2.1.86 | SAA6159_00244 | -
Salicin 6-phosphate glucohydrolase | H2O + salicin-6-phosphate ⇌ salicyl alcohol + beta-D-glucose 6-phosphate(2-) | intracellular | 3.2.1.86 | SAA6159_00244 | -
ADP:D-glucose 6-phosphotransferase | H(+) + AMP + beta-D-glucose 6-phosphate(2-) ⇌ beta-D-glucose + ADP | intracellular | 2.7.1.147 | SAA6159_01482 | -
ADP:D-glucose 6-phosphotransferase | H(+) + AMP + alpha-D-glucose 6-phosphate(2-) ⇌ ADP + alpha-D-glucose | intracellular | 2.7.1.147 | SAA6159_01482 | -
ADP:D-fructose-6-phosphate 1-phosphotransferase | H(+) + AMP + D-fructofuranose 1,6-bisphosphate(4-) ⇌ ADP + beta-D-fructofuranose 6-phosphate(2-) | intracellular | 2.7.1.146 | SAA6159_01622 or SAA6159_02412 | -
ATP:3-phospho-D-glycerate 1-phosphotransferase | 3-phosphonato-D-glyceroyl phosphate(4-) + ADP ⇌ 3-phospho-D-glycerate + ATP | intracellular | 2.7.2.3 | SAA6159_00730 | -
Acetate:CoA ligase (AMP-forming) | diphosphate(3-) + AMP + acetyl-CoA(4-) ⇌ CoA + acetate + ATP | intracellular | 6.2.1.1 | SAA6159_01656 or SAA6159_02505 | -
Acetate:CoA ligase (ADP-forming) | CoA + acetate + ATP ⇌ acetyl-CoA(4-) + ADP + phosphate | intracellular | 6.2.1.13 | SAA6159_01656 or SAA6159_02505 | -

Genes: SAA6159_02039, SAA6159_02502, SAA6159_00132, SAA6159_00562, SAA6159_00949, SAA6159_00950, SAA6159_01967, SAA6159_01968, SAA6159_02119, SAA6159_00951, SAA6159_00952, SAA6159_01454, SAA6159_00218, SAA6159_02498, SAA6159_01621, SAA6159_01333, SAA6159_00733, SAA6159_00350, SAA6159_00732, SAA6159_00756, SAA6159_02317, SAA6159_00729, SAA6159_01611, SAA6159_00731, SAA6159_01622, SAA6159_02412, SAA6159_00219, SAA6159_01289, SAA6159_00821, SAA6159_02385, SAA6159_01482, SAA6159_02242, SAA6159_01144, SAA6159_01145, SAA6159_01279, SAA6159_01280, SAA6159_01451, SAA6159_01452, SAA6159_01453, SAA6159_00730, SAA6159_02227, SAA6159_00244, SAA6159_01709, SAA6159_01656, SAA6159_02505, SAA6159_00200